One subsystem of Path2Models BMID000000141225, a genome-scale metabolic model of Streptococcus pyogenes serotype M3 (strain SSI-1): 3 reactions and 3 genes.
The model assigns no subsystems; reactions are grouped by the KEGG pathway of their KEGG reaction, so a group may be only a fragment of its pathway. Arrows are two-way because the pipeline did not curate directions.

1. Acetyl-CoA:acetyl-CoA C-acetyltransferase, EC 2.3.1.16, 2.3.1.9
   CoA + acetoacetyl-CoA(4-) <=> 2 acetyl-CoA(4-)  (intracellular)
   Genes: SPs0110 or SPs0484

2. R04313, EC 3.4.-.-
   2 H2O + Protein N6,N6,N6-trimethyl-L-lysine <=> N(6),N(6),N(6)-trimethyl-L-lysine + 2 protein polypeptide chain  (intracellular)
   Genes: SPs1760

3. (S)-3-Hydroxybutanoyl-CoA hydro-lyase, EC 4.2.1.-, 4.2.1.116, 4.2.1.17, 4.2.1.55
   H2O + crotonoyl-CoA(4-) <=> (S)-3-hydroxybutanoyl-CoA(4-)  (intracellular)

Genes: SPs0110, SPs0484, SPs1760

Subsystem: Lysine degradation